One subsystem of Mus musculus (SchroederLabWSU/ecMMU1868-TPS), a genome-scale metabolic model of Mus musculus: 84 reactions and 38 genes.

- S-Adenosyl-L-Methionine + Peptidyl-L-Lysine + 14.703 prot_M4KB43 -> Protein N6-Methyl-L-Lysine + S-Adenosyl-L-Homocysteine + H+ in the cytoplasm. HMR 6975, encoded by Kmt2e.
- S-Adenosyl-L-Methionine + Peptidyl-L-Lysine + 47.8115 prot_P55200 -> Protein N6-Methyl-L-Lysine + S-Adenosyl-L-Homocysteine + H+ in the cytoplasm. HMR 6975, encoded by Kmt2a.
- S-Adenosyl-L-Methionine + Peptidyl-L-Lysine + 23.0905 prot_Q6Q783 -> Protein N6-Methyl-L-Lysine + S-Adenosyl-L-Homocysteine + H+ in the cytoplasm. HMR 6975, encoded by Kmt5c.
- S-Adenosyl-L-Methionine + Peptidyl-L-Lysine + 70.8626 prot_B2RXP3 -> Protein N6-Methyl-L-Lysine + S-Adenosyl-L-Homocysteine + H+ in the cytoplasm. HMR 6975, encoded by Setdb2.
- S-Adenosyl-L-Methionine + Peptidyl-L-Lysine + 13.0577 prot_Q8CFT2 -> Protein N6-Methyl-L-Lysine + S-Adenosyl-L-Homocysteine + H+ in the cytoplasm. HMR 6975, encoded by Setd1b.
- S-Adenosyl-L-Methionine + Peptidyl-L-Lysine + 6.06814 prot_D3YYC3 -> Protein N6-Methyl-L-Lysine + S-Adenosyl-L-Homocysteine + H+ in the cytoplasm. HMR 6975, encoded by Setdb1.
- S-Adenosyl-L-Methionine + Peptidyl-L-Lysine + 7.81909 prot_Q8VHL1 -> Protein N6-Methyl-L-Lysine + S-Adenosyl-L-Homocysteine + H+ in the cytoplasm. HMR 6975, encoded by Setd7.
- S-Adenosyl-L-Methionine + Peptidyl-L-Lysine + 2.97597 prot_D3Z197 -> Protein N6-Methyl-L-Lysine + S-Adenosyl-L-Homocysteine + H+ in the cytoplasm. HMR 6975, encoded by Nsd3.
- S-Adenosyl-L-Methionine + Peptidyl-L-Lysine + 2.4264 prot_A0A0R4J074 -> Protein N6-Methyl-L-Lysine + S-Adenosyl-L-Homocysteine + H+ in the cytoplasm. HMR 6975, encoded by Suv39h2.
- S-Adenosyl-L-Methionine + Peptidyl-L-Lysine + 31.8628 prot_A0A286YE36 -> Protein N6-Methyl-L-Lysine + S-Adenosyl-L-Homocysteine + H+ in the cytoplasm. HMR 6975, encoded by Nsd1.
- S-Adenosyl-L-Methionine + Peptidyl-L-Lysine + 34.4997 prot_A0A0A0MQ73 -> Protein N6-Methyl-L-Lysine + S-Adenosyl-L-Homocysteine + H+ in the cytoplasm. HMR 6975, encoded by Kmt2d.
- S-Adenosyl-L-Methionine + Peptidyl-L-Lysine + 44.8015 prot_F8WI37 -> Protein N6-Methyl-L-Lysine + S-Adenosyl-L-Homocysteine + H+ in the cytoplasm. HMR 6975, encoded by Kmt2c.
- S-Adenosyl-L-Methionine + Peptidyl-L-Lysine + 4.44292 prot_Q80UJ9 -> Protein N6-Methyl-L-Lysine + S-Adenosyl-L-Homocysteine + H+ in the cytoplasm. HMR 6975, encoded by Setmar.
- S-Adenosyl-L-Methionine + Peptidyl-L-Lysine + 1.41216 prot_A0A0A6YWA0 -> Protein N6-Methyl-L-Lysine + S-Adenosyl-L-Homocysteine + H+ in the cytoplasm. HMR 6975, encoded by Ehmt1.
- S-Adenosyl-L-Methionine + Peptidyl-L-Lysine + 15.9724 prot_E9Q5F9 -> Protein N6-Methyl-L-Lysine + S-Adenosyl-L-Homocysteine + H+ in the cytoplasm. HMR 6975, encoded by Setd2.
- S-Adenosyl-L-Methionine + Peptidyl-L-Lysine + 0.0150009 prot_A0A0G2JGZ8 -> Protein N6-Methyl-L-Lysine + S-Adenosyl-L-Homocysteine + H+ in the cytoplasm. HMR 6975, encoded by Kmt5a.
- S-Adenosyl-L-Methionine + Peptidyl-L-Lysine + 3.18242 prot_Q3TIF7 -> Protein N6-Methyl-L-Lysine + S-Adenosyl-L-Homocysteine + H+ in the cytoplasm. HMR 6975, encoded by Smyd3.
- S-Adenosyl-L-Methionine + Peptidyl-L-Lysine + 0.551132 prot_A2CG77 -> Protein N6-Methyl-L-Lysine + S-Adenosyl-L-Homocysteine + H+ in the cytoplasm. HMR 6975, encoded by Ehmt2.
- S-Adenosyl-L-Methionine + Peptidyl-L-Lysine + 134.382 prot_E9PYH6 -> Protein N6-Methyl-L-Lysine + S-Adenosyl-L-Homocysteine + H+ in the cytoplasm. HMR 6975, encoded by Setd1a.
- S-Adenosyl-L-Methionine + Peptidyl-L-Lysine + 2.27167 prot_A2AC19 -> Protein N6-Methyl-L-Lysine + S-Adenosyl-L-Homocysteine + H+ in the cytoplasm. HMR 6975, encoded by Suv39h1.
- S-Adenosyl-L-Methionine + Peptidyl-L-Lysine + 11.5937 prot_E9Q6I8 -> Protein N6-Methyl-L-Lysine + S-Adenosyl-L-Homocysteine + H+ in the cytoplasm. HMR 6975, encoded by Dot1l.
- S-Adenosyl-L-Methionine + Peptidyl-L-Lysine + 26.1953 prot_F6W623 -> Protein N6-Methyl-L-Lysine + S-Adenosyl-L-Homocysteine + H+ in the cytoplasm. HMR 6975, encoded by Kmt2b.
- S-Adenosyl-L-Methionine + Peptidyl-L-Lysine + 2.87099 prot_Q8BVE8 -> Protein N6-Methyl-L-Lysine + S-Adenosyl-L-Homocysteine + H+ in the cytoplasm. HMR 6975, encoded by Nsd2.
- S-Adenosyl-L-Methionine + Peptidyl-L-Lysine + 4.00353 prot_Q3U8K7 -> Protein N6-Methyl-L-Lysine + S-Adenosyl-L-Homocysteine + H+ in the cytoplasm. HMR 6975, encoded by Kmt5b.
- S-Adenosyl-L-Methionine + Peptidyl-L-Lysine + 47.3271 prot_Q99MY8 -> Protein N6-Methyl-L-Lysine + S-Adenosyl-L-Homocysteine + H+ in the cytoplasm. HMR 6975, encoded by Ash1l.
- Protein N6,N6-Dimethyl-L-Lysine + S-Adenosyl-L-Methionine + 14.703 prot_M4KB43 -> Protein N6,N6,N6-Trimethyl-L-Lysine + S-Adenosyl-L-Homocysteine in the cytoplasm. S-Adenosyl-L-Methionine:Cytochrome-C-L-Lysine N6-Methyltransferase, encoded by Kmt2e.
- Protein N6,N6-Dimethyl-L-Lysine + S-Adenosyl-L-Methionine + 47.8115 prot_P55200 -> Protein N6,N6,N6-Trimethyl-L-Lysine + S-Adenosyl-L-Homocysteine in the cytoplasm. S-Adenosyl-L-Methionine:Cytochrome-C-L-Lysine N6-Methyltransferase, encoded by Kmt2a.
- Protein N6,N6-Dimethyl-L-Lysine + S-Adenosyl-L-Methionine + 23.0905 prot_Q6Q783 -> Protein N6,N6,N6-Trimethyl-L-Lysine + S-Adenosyl-L-Homocysteine in the cytoplasm. S-Adenosyl-L-Methionine:Cytochrome-C-L-Lysine N6-Methyltransferase, encoded by Kmt5c.
- Protein N6,N6-Dimethyl-L-Lysine + S-Adenosyl-L-Methionine + 70.8626 prot_B2RXP3 -> Protein N6,N6,N6-Trimethyl-L-Lysine + S-Adenosyl-L-Homocysteine in the cytoplasm. S-Adenosyl-L-Methionine:Cytochrome-C-L-Lysine N6-Methyltransferase, encoded by Setdb2.
- Protein N6,N6-Dimethyl-L-Lysine + S-Adenosyl-L-Methionine + 13.0577 prot_Q8CFT2 -> Protein N6,N6,N6-Trimethyl-L-Lysine + S-Adenosyl-L-Homocysteine in the cytoplasm. S-Adenosyl-L-Methionine:Cytochrome-C-L-Lysine N6-Methyltransferase, encoded by Setd1b.
- Protein N6,N6-Dimethyl-L-Lysine + S-Adenosyl-L-Methionine + 6.06814 prot_D3YYC3 -> Protein N6,N6,N6-Trimethyl-L-Lysine + S-Adenosyl-L-Homocysteine in the cytoplasm. S-Adenosyl-L-Methionine:Cytochrome-C-L-Lysine N6-Methyltransferase, encoded by Setdb1.
- Protein N6,N6-Dimethyl-L-Lysine + S-Adenosyl-L-Methionine + 7.81909 prot_Q8VHL1 -> Protein N6,N6,N6-Trimethyl-L-Lysine + S-Adenosyl-L-Homocysteine in the cytoplasm. S-Adenosyl-L-Methionine:Cytochrome-C-L-Lysine N6-Methyltransferase, encoded by Setd7.
- Protein N6,N6-Dimethyl-L-Lysine + S-Adenosyl-L-Methionine + 2.97597 prot_D3Z197 -> Protein N6,N6,N6-Trimethyl-L-Lysine + S-Adenosyl-L-Homocysteine in the cytoplasm. S-Adenosyl-L-Methionine:Cytochrome-C-L-Lysine N6-Methyltransferase, encoded by Nsd3.
- Protein N6,N6-Dimethyl-L-Lysine + S-Adenosyl-L-Methionine + 2.4264 prot_A0A0R4J074 -> Protein N6,N6,N6-Trimethyl-L-Lysine + S-Adenosyl-L-Homocysteine in the cytoplasm. S-Adenosyl-L-Methionine:Cytochrome-C-L-Lysine N6-Methyltransferase, encoded by Suv39h2.
- Protein N6,N6-Dimethyl-L-Lysine + S-Adenosyl-L-Methionine + 31.8628 prot_A0A286YE36 -> Protein N6,N6,N6-Trimethyl-L-Lysine + S-Adenosyl-L-Homocysteine in the cytoplasm. S-Adenosyl-L-Methionine:Cytochrome-C-L-Lysine N6-Methyltransferase, encoded by Nsd1.
- Protein N6,N6-Dimethyl-L-Lysine + S-Adenosyl-L-Methionine + 34.4997 prot_A0A0A0MQ73 -> Protein N6,N6,N6-Trimethyl-L-Lysine + S-Adenosyl-L-Homocysteine in the cytoplasm. S-Adenosyl-L-Methionine:Cytochrome-C-L-Lysine N6-Methyltransferase, encoded by Kmt2d.
- Protein N6,N6-Dimethyl-L-Lysine + S-Adenosyl-L-Methionine + 44.8015 prot_F8WI37 -> Protein N6,N6,N6-Trimethyl-L-Lysine + S-Adenosyl-L-Homocysteine in the cytoplasm. S-Adenosyl-L-Methionine:Cytochrome-C-L-Lysine N6-Methyltransferase, encoded by Kmt2c.
- Protein N6,N6-Dimethyl-L-Lysine + S-Adenosyl-L-Methionine + 4.44292 prot_Q80UJ9 -> Protein N6,N6,N6-Trimethyl-L-Lysine + S-Adenosyl-L-Homocysteine in the cytoplasm. S-Adenosyl-L-Methionine:Cytochrome-C-L-Lysine N6-Methyltransferase, encoded by Setmar.
- Protein N6,N6-Dimethyl-L-Lysine + S-Adenosyl-L-Methionine + 1.41216 prot_A0A0A6YWA0 -> Protein N6,N6,N6-Trimethyl-L-Lysine + S-Adenosyl-L-Homocysteine in the cytoplasm. S-Adenosyl-L-Methionine:Cytochrome-C-L-Lysine N6-Methyltransferase, encoded by Ehmt1.
- Protein N6,N6-Dimethyl-L-Lysine + S-Adenosyl-L-Methionine + 15.9724 prot_E9Q5F9 -> Protein N6,N6,N6-Trimethyl-L-Lysine + S-Adenosyl-L-Homocysteine in the cytoplasm. S-Adenosyl-L-Methionine:Cytochrome-C-L-Lysine N6-Methyltransferase, encoded by Setd2.
- Protein N6,N6-Dimethyl-L-Lysine + S-Adenosyl-L-Methionine + 0.0150009 prot_A0A0G2JGZ8 -> Protein N6,N6,N6-Trimethyl-L-Lysine + S-Adenosyl-L-Homocysteine in the cytoplasm. S-Adenosyl-L-Methionine:Cytochrome-C-L-Lysine N6-Methyltransferase, encoded by Kmt5a.
- Protein N6,N6-Dimethyl-L-Lysine + S-Adenosyl-L-Methionine + 3.18242 prot_Q3TIF7 -> Protein N6,N6,N6-Trimethyl-L-Lysine + S-Adenosyl-L-Homocysteine in the cytoplasm. S-Adenosyl-L-Methionine:Cytochrome-C-L-Lysine N6-Methyltransferase, encoded by Smyd3.
- Protein N6,N6-Dimethyl-L-Lysine + S-Adenosyl-L-Methionine + 0.551132 prot_A2CG77 -> Protein N6,N6,N6-Trimethyl-L-Lysine + S-Adenosyl-L-Homocysteine in the cytoplasm. S-Adenosyl-L-Methionine:Cytochrome-C-L-Lysine N6-Methyltransferase, encoded by Ehmt2.
- Protein N6,N6-Dimethyl-L-Lysine + S-Adenosyl-L-Methionine + 134.382 prot_E9PYH6 -> Protein N6,N6,N6-Trimethyl-L-Lysine + S-Adenosyl-L-Homocysteine in the cytoplasm. S-Adenosyl-L-Methionine:Cytochrome-C-L-Lysine N6-Methyltransferase, encoded by Setd1a.
- Protein N6,N6-Dimethyl-L-Lysine + S-Adenosyl-L-Methionine + 2.27167 prot_A2AC19 -> Protein N6,N6,N6-Trimethyl-L-Lysine + S-Adenosyl-L-Homocysteine in the cytoplasm. S-Adenosyl-L-Methionine:Cytochrome-C-L-Lysine N6-Methyltransferase, encoded by Suv39h1.
- Protein N6,N6-Dimethyl-L-Lysine + S-Adenosyl-L-Methionine + 11.5937 prot_E9Q6I8 -> Protein N6,N6,N6-Trimethyl-L-Lysine + S-Adenosyl-L-Homocysteine in the cytoplasm. S-Adenosyl-L-Methionine:Cytochrome-C-L-Lysine N6-Methyltransferase, encoded by Dot1l.
- Protein N6,N6-Dimethyl-L-Lysine + S-Adenosyl-L-Methionine + 26.1953 prot_F6W623 -> Protein N6,N6,N6-Trimethyl-L-Lysine + S-Adenosyl-L-Homocysteine in the cytoplasm. S-Adenosyl-L-Methionine:Cytochrome-C-L-Lysine N6-Methyltransferase, encoded by Kmt2b.
- Protein N6,N6-Dimethyl-L-Lysine + S-Adenosyl-L-Methionine + 2.87099 prot_Q8BVE8 -> Protein N6,N6,N6-Trimethyl-L-Lysine + S-Adenosyl-L-Homocysteine in the cytoplasm. S-Adenosyl-L-Methionine:Cytochrome-C-L-Lysine N6-Methyltransferase, encoded by Nsd2.
- Protein N6,N6-Dimethyl-L-Lysine + S-Adenosyl-L-Methionine + 4.00353 prot_Q3U8K7 -> Protein N6,N6,N6-Trimethyl-L-Lysine + S-Adenosyl-L-Homocysteine in the cytoplasm. S-Adenosyl-L-Methionine:Cytochrome-C-L-Lysine N6-Methyltransferase, encoded by Kmt5b.
- Protein N6,N6-Dimethyl-L-Lysine + S-Adenosyl-L-Methionine + 47.3271 prot_Q99MY8 -> Protein N6,N6,N6-Trimethyl-L-Lysine + S-Adenosyl-L-Homocysteine in the cytoplasm. S-Adenosyl-L-Methionine:Cytochrome-C-L-Lysine N6-Methyltransferase, encoded by Ash1l.
- Acetyl Coenzyme A [mitochondrion] + L-Lysine [mitochondrion] + 0.912804 prot_standard [cytoplasm] -> Acetyl-L-Lysine [mitochondrion] + CoA [mitochondrion] + H+ [mitochondrion]. Acetylation of Lysine, no gene assigned.
- H2O [peroxisome] + L-Lysine [peroxisome] + Oxygen [peroxisome] + 0.912804 prot_standard [cytoplasm] -> 6-Amino-2-Oxohexanoic Acid [peroxisome] + Hydrogen Peroxide [peroxisome] + Ammonium [peroxisome]. L-lysine oxidase, peroxisomal (EC 1.4.3.14), no gene assigned.
- 6-Amino-2-Oxohexanoic Acid [peroxisome] + 0.912804 prot_standard [cytoplasm] -> 1-Piperideine-2-Carboxylate [peroxisome] + H2O [peroxisome]. PPD2CSPp, no gene assigned.
- 1-Piperideine-2-Carboxylate [peroxisome] + H+ [peroxisome] + NADH [peroxisome] + 0.912804 prot_standard [cytoplasm] -> L-Pipecolic Acid [peroxisome] + NAD+ [peroxisome]. Delta1-piperideine-2-carboxylate reductase, perixosomal (EC 1.5.1.1, 1.5.1.21), no gene assigned.
- L-Pipecolic Acid [peroxisome] + Oxygen [peroxisome] + 0.64443 prot_Q3UEJ8 [cytoplasm] -> Hydrogen Peroxide [peroxisome] + H+ [peroxisome] + 1-Piperideine-6-Carboxylate [peroxisome]. L-pipecolate oxidase, peroxisomal (EC 1.5.3.7), encoded by Pipox.
- L-2-Aminoadipate [cytoplasm] + 2-Oxoglutarate [mitochondrion] + 17.2077 prot_B6CI26 [cytoplasm] -> L-2-Aminoadipate [mitochondrion] + 2-Oxoglutarate [cytoplasm]. L-2-aminoadipate shuttle (cytosol/mitochondria), encoded by Slc25a21.
- L-2-Aminoadipate [mitochondrion] + 2-Oxoglutarate [mitochondrion] + 25.3585 prot_Q3UNS8 [cytoplasm] -> 2-Oxoadipate [mitochondrion] + L-Glutamate [mitochondrion]. L-2-Aminoadipate:2-oxoglutarate aminotransferase Lysine biosynthesis / Lysine degradation EC:2.6.1.39, encoded by Aadat.
- 2-Oxoadipate [mitochondrion] + CoA [mitochondrion] + NAD+ [mitochondrion] + 0.00198307 prot_A0A1Y7VN44 [cytoplasm] + 0.00711995 prot_A2AWH7 [cytoplasm] + 0.0168703 prot_Q3TIE8 [cytoplasm] + 0.035981 prot_Q60597 [cytoplasm] -> CO2 [mitochondrion] + Glutaryl Coenzyme A [mitochondrion] + NADH [mitochondrion]. 2-Oxoadipate:lipoamde 2-oxidoreductase(decarboxylating and acceptor-succinylating) (mitochondria) (EC 1.2.1.52, 1.2.4.2, 1.8.1.4, 2.3.1.61), encoded by Ogdh and Dld and Pdhx and Dlst.
- FAD [mitochondrion] + Glutaryl Coenzyme A [mitochondrion] + 0.912804 prot_standard [cytoplasm] -> FADH2 [mitochondrion] + Glutaconyl Coenzyme A [mitochondrion]. Formation of Glutaconyl Coenzyme A, no gene assigned.
- Glutaconyl Coenzyme A [mitochondrion] + H2O [mitochondrion] + 0.912804 prot_standard [cytoplasm] -> CoA [mitochondrion] + Glutaconate [mitochondrion] + H+ [mitochondrion]. Formation of Glutaconic Acid, no gene assigned.
- FAD [mitochondrion] + Glutaryl Coenzyme A [mitochondrion] + 0.912804 prot_standard [cytoplasm] -> FADH2 [mitochondrion] + Trans-Delta-2-Glutaryl Coenzyme A [mitochondrion]. Acyl Coenzyme A Dehydrogenase for Glutaryl Coenzyme A, Forming Trans-Delta-2-Glutaryl Coenzyme A, no gene assigned.
- H2O [mitochondrion] + 0.912804 prot_standard [cytoplasm] + Trans-Delta-2-Glutaryl Coenzyme A [mitochondrion] -> 3-Hydroxy-Glutaryl Coenzyme A [mitochondrion]. Acyl Coenzyme A Dehydrogenase for Glutaryl Coenzyme A, Forming 3-Hydroxy-Glutaryl Coenzyme A, no gene assigned.
- 3-Hydroxy-Glutaryl Coenzyme A [mitochondrion] + H2O [mitochondrion] + 0.912804 prot_standard [cytoplasm] -> 3-Hydroxy-Glutarate [mitochondrion] + CoA [mitochondrion] + H+ [mitochondrion]. Formation of 3-Hydroxy-Glutarate, no gene assigned.
- 2-Oxoadipate [mitochondrion] + L-Glutamate [mitochondrion] + 0.0927536 prot_Q3UNS8 [cytoplasm] -> L-2-Aminoadipate [mitochondrion] + 2-Oxoglutarate [mitochondrion]. L-2-Aminoadipate:2-oxoglutarate aminotransferase Lysine biosynthesis / Lysine degradation EC:2.6.1.39 (reversible), encoded by Aadat.
- 2-Oxoglutarate [mitochondrion] + H+ [mitochondrion] + L-Lysine [mitochondrion] + NADPH [mitochondrion] + 0.213666 prot_Q3UEQ9 [cytoplasm] -> H2O [mitochondrion] + NADP+ [mitochondrion] + L-Saccharopinate [mitochondrion]. Saccharopine dehydrogenase (NADP, L-lysine forming), mitochondrial (EC 1.5.1.8), encoded by Aass.
- H2O [mitochondrion] + NADP+ [mitochondrion] + 0.213666 prot_Q3UEQ9 [cytoplasm] + L-Saccharopinate [mitochondrion] -> L-Allysine [mitochondrion] + L-Glutamate [mitochondrion] + H+ [mitochondrion] + NADPH [mitochondrion]. Saccharopine dehydrogenase (NAD, L-glutamate forming), mitochondrial (EC 1.5.1.10, 1.5.1.9), encoded by Aass.
- L-Allysine [mitochondrion] + H2O [mitochondrion] + NAD+ [mitochondrion] + 0.912804 prot_standard [cytoplasm] -> L-2-Aminoadipate [mitochondrion] + 2 H+ [mitochondrion] + NADH [mitochondrion]. L-aminoadipate-semialdehyde dehydrogenase (NADH), mitochondrial (EC 1.2.1.31), no gene assigned.
- L-Allysine [mitochondrion] + L-Glutamate [mitochondrion] + H+ [mitochondrion] + NADH [mitochondrion] + 0.213666 prot_Q3UEQ9 [cytoplasm] -> H2O [mitochondrion] + NAD+ [mitochondrion] + L-Saccharopinate [mitochondrion]. N6-(L-1,3-Dicarboxypropyl)-L-lysine:NAD+ oxidoreductase; N6-(L-1,3-Dicarboxypropyl)-L-lysine:NAD+ oxidoreductase (L-glutamate-forming) Lysine degradation EC:1.5.1.9 (reversible), encoded by Aass.
- H2O [mitochondrion] + NAD+ [mitochondrion] + 0.213666 prot_Q3UEQ9 [cytoplasm] + L-Saccharopinate [mitochondrion] -> L-Allysine [mitochondrion] + L-Glutamate [mitochondrion] + H+ [mitochondrion] + NADH [mitochondrion]. N6-(L-1,3-Dicarboxypropyl)-L-lysine:NAD+ oxidoreductase; N6-(L-1,3-Dicarboxypropyl)-L-lysine:NAD+ oxidoreductase (L-glutamate-forming) Lysine degradation EC:1.5.1.9, encoded by Aass.
- L-2-Aminoadipate + 2-Oxoglutarate + 25.3585 prot_Q3UNS8 -> 2-Oxoadipate + L-Glutamate in the cytoplasm. 2 aminoadipate transaminase (reversible) (EC 2.6.1.39), encoded by Aadat.
- 2-Oxoadipate + L-Glutamate + 0.0927536 prot_Q3UNS8 -> L-2-Aminoadipate + 2-Oxoglutarate in the cytoplasm. 2 aminoadipate transaminase (EC 2.6.1.39), encoded by Aadat.
- 4-(Trimethylammonio)Butanoate + 2-Oxoglutarate + Oxygen + 2.43459 prot_Q924Y0 -> CO2 + L-Carnitine + Succinate in the cytoplasm. 4-Trimethylammoniobutanoate,2-oxoglutarate:oxygen oxidoreductase (3-hydroxylating) (EC 1.14.11.1), encoded by Bbox1.
- 2-Oxoglutarate + Oxygen + 162.181 prot_Q91ZE0 + N6,N6,N6-Trimethyl-L-Lysine -> 3-Hydroxy-N6,N6,N6-Trimethyl-L-Lysine + CO2 + Succinate in the cytoplasm. Trimethyllysine dioxygenase (EC 1.14.11.8), encoded by Tmlhe.
- 3-Hydroxy-N6,N6,N6-Trimethyl-L-Lysine + H+ + 263.071 prot_G3UZZ9 -> 4-Trimethylammoniobutanal + Glycine in the cytoplasm. Glycine hydroxymethyltransferase (EC 4.1.2.-), encoded by Shmt1.
- 4-Trimethylammoniobutanal + H2O + NAD+ + 0.2203 prot_A7VL18 -> 4-(Trimethylammonio)Butanoate + 2 H+ + NADH in the cytoplasm. 4-trimethylaminobutyraldehyde dehydrogenase (EC 1.2.1.47), encoded by Aldh9a1.
- 2-Oxoadipate + H+ + NADH + 0.912804 prot_standard -> 2-Hydroxyadipic Acid + NAD+ in the cytoplasm. Hydroxylation of 2-Oxoadipate, no gene assigned.
- 2-Hydroxyadipic Acid + NAD+ + 0.912804 prot_standard -> 2-Oxoadipate + H+ + NADH in the cytoplasm. Hydroxylation of 2-Oxoadipate (reversible), no gene assigned.
- H2O + H+ + 0.912804 prot_standard + 1-Piperideine-6-Carboxylate -> L-Allysine in the cytoplasm. AAPSAS (EC 1.2.1.31, 1.4.1.18), no gene assigned.
- L-Allysine + 0.912804 prot_standard -> H2O + H+ + 1-Piperideine-6-Carboxylate in the cytoplasm. AAPSAS (reversible) (EC 1.2.1.31, 1.4.1.18), no gene assigned.
- L-Allysine + H2O + NAD+ + 0.0135648 prot_E9Q1G1 -> L-2-Aminoadipate + 2 H+ + NADH in the cytoplasm. L-aminoadipate-semialdehyde dehydrogenase (NADH) (EC 1.2.1.31), encoded by Aldh7a1.
- Acetyl-L-Lysine + H2O + 0.912804 prot_standard -> Acetate + L-Lysine in the cytoplasm. Hydrolysis of Acetyl-Lysine, no gene assigned.
- Acetate + L-Lysine + 0.912804 prot_standard -> Acetyl-L-Lysine + H2O in the cytoplasm. Hydrolysis of Acetyl-Lysine (reversible), no gene assigned.
- Carbamoyl Phosphate + L-Lysine + 0.912804 prot_standard -> H+ + Homocitrulline + Orthophosphate in the cytoplasm. Formation of Homocitrulline, no gene assigned.
- H+ + Homocitrulline + Orthophosphate + 0.912804 prot_standard -> Carbamoyl Phosphate + L-Lysine in the cytoplasm. Formation of Homocitrulline (reversible), no gene assigned.

Genes: Slc25a21, Ogdh, Dld, Pdhx, Dlst, Aldh7a1, Aadat, Bbox1, Shmt1, Kmt2e, Kmt2a, Kmt5c, Setdb2, Setd1b, Setdb1, Setd7, Nsd3, Suv39h2, Nsd1, Kmt2d, Kmt2c, Setmar, Ehmt1, Setd2, Kmt5a, Smyd3, Ehmt2, Setd1a, Suv39h1, Dot1l, Kmt2b, Nsd2, Kmt5b, Ash1l, Pipox, Aass, Aldh9a1, Tmlhe

Subsystem: Lysine metabolism